iJN678_acetate (SBGlab/PROMICON): Cofactor and Prosthetic Group Biosynthesis
Organism: an organism or community that the file does not name
74 reactions and 74 genes.
The model file names no subsystems; reactions are grouped by the subsystem or pathway that their identifiers have in BiGG, VMH, KEGG or MetaCyc, so a group may be only a fragment of its pathway.

- H+ + L-Aspartate -> CO2 + Beta-Alanine in the cytosol. Aspartate 1-decarboxylase (EC 4.1.1.11, 4.1.1.15), encoded by SGL_RS14880 or SGL_RS04385.
- ATP + Beta-Alanine + (R)-Pantoate -> H+ + Diphosphate + AMP + (R)-Pantothenate in the cytosol. Pantothenate synthase (EC 6.3.2.1), encoded by SGL_RS10105.
- ATP + (R)-Pantothenate -> ADP + H+ + D-4'-Phosphopantothenate in the cytosol. Pantothenate kinase (EC 2.7.1.33), encoded by SGL_RS09870.
- L-Aspartate + O2 -> H+ + Hydrogen peroxide + Iminoaspartate in the cytosol. L-aspartate oxidase (EC 1.4.3.16), encoded by SGL_RS17230.
- Iminoaspartate + Dihydroxyacetone phosphate -> 2 H2O + Phosphate + Quinolinate in the cytosol. Quinolinate synthase (EC 2.5.1.72), encoded by SGL_RS17340.
- 2 H+ + 5-Phospho-alpha-D-ribose 1-diphosphate + Quinolinate -> CO2 + Diphosphate + Nicotinate D-ribonucleotide in the cytosol. Nicotinate-nucleotide diphosphorylase (carboxylating) (EC 2.4.2.19), encoded by SGL_RS11305.
- H+ + Adenosyl cobinamide phosphate + GTP -> Adenosine-GDP-cobinamide + Diphosphate in the cytosol. Adenosyl cobinamide phosphate guanyltransferase (EC 2.7.7.62), encoded by SGL_RS13535.
- Adenosine-GDP-cobinamide + N1-(alpha-D-ribosyl)-5,6-dimethylbenzimidazole -> GMP + H+ + Adenosylcobalamin in the cytosol. Adenosylcobalamin 5'-phosphate synthase (EC 2.7.8.26), encoded by SGL_RS14280.
- ATP + CO2 + 7,8-Diaminononanoate <-> ADP + 3 H+ + Phosphate + Dethiobiotin in the cytosol. Dethiobiotin synthase (EC 6.3.3.3), encoded by SGL_RS15560.
- S-Adenosyl-L-methionine + Dethiobiotin + Sulfur -> H+ + Biotin + 5'-Deoxyadenosine + L-Methionine in the cytosol. Biotin synthase (EC 2.8.1.6), encoded by SGL_RS07055.
- 4 H2O + 4 ATP + Adenosyl cobyrinate diamide + 4 L-Glutamine -> 4 ADP + 4 H+ + 4 Phosphate + 4 L-Glutamate + Adenosyl-cobyric acid in the cytosol. Adenosylcobyric acid synthase (glutamine-hydrolysing) (EC 6.3.5.10), encoded by SGL_RS15620.
- ATP + L-Glutamate + L-Cysteine -> ADP + H+ + Phosphate + Gamma-L-Glutamyl-L-cysteine in the cytosol. Gamma-glutamylcysteine synthetase (EC 6.3.2.2), encoded by SGL_RS12490.
- ATP + Glycine + Gamma-L-Glutamyl-L-cysteine -> ADP + H+ + Phosphate + Reduced glutathione in the cytosol. Glutathione synthetase (EC 6.3.2.3), encoded by SGL_RS06800.
- ATP + L-Glutamate + TRNA (Glu) -> Diphosphate + AMP + L-Glutamyl-tRNA(Glu) in the cytosol. Glutamyl-tRNA synthetase (EC 6.1.1, 6.1.1.17, 6.1.1.24), encoded by SGL_RS14665.
- H+ + NADPH + L-Glutamyl-tRNA(Glu) -> NADP+ + TRNA (Glu) + L-Glutamate 1-semialdehyde in the cytosol. Glutamyl-tRNA reductase (EC 1.2.1.70), encoded by SGL_RS07880.
- L-Glutamate 1-semialdehyde -> 5-Amino-4-oxopentanoate in the cytosol. Glutamate-1-semialdehyde aminotransferase (EC 5.4.3.8), encoded by SGL_RS13390.
- 2 5-Amino-4-oxopentanoate -> 2 H2O + H+ + Porphobilinogen in the cytosol. Porphobilinogen synthase (EC 4.2.1.24), encoded by SGL_RS09590.
- H2O + 4 Porphobilinogen -> 4 Ammonium + Hydroxymethylbilane in the cytosol. Hydroxymethylbilane synthase (EC 2.5.1.61, 4.3.1.8), encoded by SGL_RS07710.
- Hydroxymethylbilane -> H2O + Uroporphyrinogen III in the cytosol. Uroporphyrinogen-III synthase (EC 4.2.1.75), encoded by SGL_RS12770.
- 2 S-Adenosyl-L-methionine + Uroporphyrinogen III -> H+ + 2 S-Adenosyl-L-homocysteine + Dihydrosirohydrochlorin in the cytosol. Uroporphyrinogen methyltransferase (EC 2.1.1.107), encoded by SGL_RS14480.
- 4 H+ + Uroporphyrinogen III -> 4 CO2 + Coproporphyrinogen III in the cytosol. Uroporphyrinogen decarboxylase (uroporphyrinogen III) (EC 4.1.1.37), encoded by SGL_RS16675.
- 2 H+ + O2 + Coproporphyrinogen III -> 2 H2O + 2 CO2 + Protoporphyrinogen IX in the cytosol. Coproporphyrinogen oxidase (O2 required) (EC 1.3.3.3), encoded by SGL_RS03345.
- 1.5 O2 + Protoporphyrinogen IX -> 3 H2O + Protoporphyrin in the cytosol. Protoporphyrinogen oxidase (aerobic) (EC 1.3.3.4), encoded by SGL_RS09640 or SGL_RS03055.
- Fe2+ + Protoporphyrin -> 2 H+ + Protoheme in the cytosol. Ferrochelatase (EC 4.99.1.1), encoded by SGL_RS15155.
- H2O + Protoheme + Farnesyl diphosphate -> Diphosphate + Heme O in the cytosol. Heme O synthase (EC 2.5.1.-), encoded by SGL_RS10195.
- H2O + Heme O -> 4 H+ + Heme A C49H55FeN4O6 in the cytosol. Heme A synthase (EC 1.3), encoded by SGL_RS10200.
- 2 S-Adenosyl-L-methionine + Coproporphyrinogen III -> 2 CO2 + 2 5'-Deoxyadenosine + 2 L-Methionine + Protoporphyrinogen IX in the cytosol. Oxygen Independent coproporphyrinogen-III oxidase (EC 1.3.98.3, 1.3.99.22), encoded by SGL_RS10380 or SGL_RS05455.
- ATP + L-Glutamate + Dihydropteroate -> ADP + H+ + Phosphate + 7,8-Dihydrofolate in the cytosol. Dihydrofolate synthase (EC 6.3.2.12, 6.3.2.17), encoded by SGL_RS08710.
- H+ + NADPH + 7,8-Dihydrofolate <-> NADP+ + 5,6,7,8-Tetrahydrofolate in the cytosol. Dihydrofolate reductase (EC 1.5.1.3), encoded by SGL_RS05470.
- Isopentenyl diphosphate <-> Dimethylallyl diphosphate in the cytosol. Isopentenyl-diphosphate D-isomerase (EC 5.3.3.2), encoded by SGL_RS11230.
- Dimethylallyl diphosphate + Isopentenyl diphosphate -> Diphosphate + Geranyl diphosphate in the cytosol. Dimethylallyltranstransferase (EC 2.5.1.1), encoded by SGL_RS02445.
- Geranyl diphosphate + Isopentenyl diphosphate -> Diphosphate + Farnesyl diphosphate in the cytosol. Geranyltranstransferase (EC 2.5.1.10), encoded by SGL_RS02445.
- H2O + GTP -> H+ + Formate + 2-Amino-4-hydroxy-6-(erythro-1,2,3-trihydroxypropyl)dihydropteridine triphosphate in the cytosol. GTP cyclohydrolase I (EC 3.5.4.16), encoded by SGL_RS14545.
- H2O + 2-Amino-4-hydroxy-6-(erythro-1,2,3-trihydroxypropyl)dihydropteridine triphosphate -> H+ + Diphosphate + Dihydroneopterin monophosphate in the cytosol. Dihydroneopterin triphosphate pyrophosphatase (EC 3.6.1.67), encoded by SGL_RS05605 or SGL_RS16030 or SGL_RS14875.
- H2O + Dihydroneopterin monophosphate -> Phosphate + Dihydroneopterin in the cytosol. Dihydroneopterin monophosphate dephosphorylase (EC 3.6.1, 3.6.1.-), encoded by SGL_RS05605 or SGL_RS16030 or SGL_RS14875.
- D-Ribulose 5-phosphate -> H+ + 3,4-dihydroxy-2-butanone 4-phosphate + Formate in the cytosol. 3,4-Dihydroxy-2-butanone-4-phosphate synthase (EC 4.1.99.12), encoded by SGL_RS10240.
- 3,4-dihydroxy-2-butanone 4-phosphate + 4-(1-D-Ribitylamino)-5-aminouracil -> 2 H2O + Phosphate + 6,7-Dimethyl-8-(1-D-ribityl)lumazine in the cytosol. Riboflavin synthase (EC 2.5.1.78, 2.5.1.9), encoded by SGL_RS06985.
- 2 6,7-Dimethyl-8-(1-D-ribityl)lumazine -> Riboflavin + 4-(1-D-Ribitylamino)-5-aminouracil in the cytosol. Riboflavin synthase (EC 2.5.1.9), encoded by SGL_RS12575.
- ATP + Riboflavin -> ADP + H+ + FMN in the cytosol. Riboflavin kinase (EC 2.7.1.26), encoded by SGL_RS07670.
- ATP + H+ + FMN -> Diphosphate + FAD in the cytosol. FMN adenylyltransferase (EC 2.7.7.2), encoded by SGL_RS07670.
- Chorismate <-> Isochorismate in the cytosol. Isochorismate synthase (EC 5.4.4.2), encoded by SGL_RS14335 or SGL_RS09915.
- Isochorismate + Succinate semialdehyde-thiamin diphosphate anion -> Pyruvate + Thiamine diphosphate + 2-Succinyl-6-hydroxy-2,4-cyclohexadiene-1-carboxylate in the cytosol. 2-succinyl-6-hydroxy-2,4-cyclohexadiene 1-carboxylate synthase, encoded by SGL_RS14335.
- 2-Succinyl-6-hydroxy-2,4-cyclohexadiene-1-carboxylate -> H2O + O-Succinylbenzoate in the cytosol. O-succinylbenzoate-CoA synthase (EC 4.2.1.113), encoded by SGL_RS13720.
- ATP + CoA + O-Succinylbenzoate -> Diphosphate + AMP + O-Succinylbenzoyl-CoA in the cytosol. O-succinylbenzoate-CoA ligase (EC 6.2.1.26), encoded by SGL_RS14105.
- O-Succinylbenzoyl-CoA -> CoA + 1,4-Dihydroxy-2-naphthoate in the cytosol. Naphthoate synthase (EC 4.1.3.36), encoded by SGL_RS06810.
- H+ + Pyruvate + Glyceraldehyde 3-phosphate -> CO2 + 1-deoxy-D-xylulose 5-phosphate in the cytosol. 1-deoxy-D-xylulose 5-phosphate synthase (EC 2.2.1.7), encoded by SGL_RS04515.
- H+ + NADPH + 1-deoxy-D-xylulose 5-phosphate -> NADP+ + 2-C-methyl-D-erythritol 4-phosphate in the cytosol. 1-deoxy-D-xylulose reductoisomerase (EC 1.1.1.267), encoded by SGL_RS13380.
- H+ + CTP + 2-C-methyl-D-erythritol 4-phosphate -> Diphosphate + 4-(cytidine 5'-diphospho)-2-C-methyl-D-erythritol in the cytosol. 2-C-methyl-D-erythritol 4-phosphate cytidylyltransferase (EC 2.7.7.60), encoded by SGL_RS11415.
- ATP + 4-(cytidine 5'-diphospho)-2-C-methyl-D-erythritol -> ADP + H+ + 2-phospho-4-(cytidine 5'-diphospho)-2-C-methyl-D-erythritol in the cytosol. 4-(cytidine 5'-diphospho)-2-C-methyl-D-erythritol kinase (EC 2.7.1.148), encoded by SGL_RS02315.
- 2-phospho-4-(cytidine 5'-diphospho)-2-C-methyl-D-erythritol -> CMP + 2-C-methyl-D-erythritol 2,4-cyclodiphosphate in the cytosol. 2-C-methyl-D-erythritol 2,4-cyclodiphosphate synthase (EC 4.6.1.12), encoded by SGL_RS06450.
- NAD+ + 1-deoxy-D-xylulose 5-phosphate + O-Phospho-4-hydroxy-L-threonine -> 2 H2O + H+ + NADH + CO2 + Phosphate + Pyridoxine 5'-phosphate in the cytosol. Pyridoxine 5'-phosphate synthase, encoded by SGL_RS16360.
- O2 + Pyridoxine 5'-phosphate <-> Hydrogen peroxide + Pyridoxal 5'-phosphate in the cytosol. Pyridoxine 5'-phosphate oxidase (EC 1.4.3.5), encoded by SGL_RS10830.
- ATP + L-Cysteine + 1-deoxy-D-xylulose 5-phosphate + L-Tyrosine -> H2O + H+ + CO2 + Diphosphate + AMP + L-Alanine + 4-Hydroxy-benzyl alcohol + 4-Methyl-5-(2-phosphoethyl)-thiazole in the cytosol. Thiazole phosphate synthesis, encoded by SGL_RS13810 and SGL_RS14260.
- H+ + 4-Methyl-5-(2-phosphoethyl)-thiazole + 2-Methyl-4-amino-5-hydroxymethylpyrimidine diphosphate -> Diphosphate + Thiamin monophosphate in the cytosol. Thiamine-phosphate diphosphorylase (EC 2.5.1.3), encoded by SGL_RS03970.
- ATP + Thiamin monophosphate <-> ADP + Thiamine diphosphate in the cytosol. Thiamine-phosphate kinase (EC 2.7.4.16), encoded by SGL_RS03020.
- H+ + 2-Oxoglutarate + Thiamine diphosphate -> CO2 + Succinate semialdehyde-thiamin diphosphate anion in the cytosol. 2-oxoglutarate decarboxylase (EC 4.1.1.71), encoded by SGL_RS14335.
- H+ + L-Alanine + Pimeloyl-CoA <-> CO2 + CoA + 8-Amino-7-oxononanoate in the cytosol. 8-amino-7-oxononanoate synthase (EC 2.3.1.47), encoded by SGL_RS14860.
- ATP + NAD+ -> ADP + H+ + NADP+ in the cytosol. NAD kinase (EC 2.7.1.23), encoded by SGL_RS09345 or SGL_RS12025.
- ATP + H+ + NMN -> NAD+ + Diphosphate in the cytosol. Nicotinamide-nucleotide adenylyltransferase (EC 2.7.7.1, 2.7.7.18), encoded by SGL_RS16030.
- H2O + NAD+ -> ADPribose + H+ + Nicotinamide in the cytosol. NAD nucleosidase (EC 3.2.2.5, 3.2.2.6, 3.5.1.-), no gene assigned.
- H2O + 3-Methyl-2-oxobutanoate + 5,10-Methylenetetrahydrofolate -> 5,6,7,8-Tetrahydrofolate + 2-Dehydropantoate in the cytosol. 3-methyl-2-oxobutanoate hydroxymethyltransferase (EC 2.1.2.11), encoded by SGL_RS16615.
- H+ + NADPH + 2-Dehydropantoate -> NADP+ + (R)-Pantoate in the cytosol. 2-dehydropantoate 2-reductase (EC 1.1.1.169), encoded by SGL_RS17215.
- H+ + 3-Octaprenyl-4-hydroxybenzoate -> CO2 + 2-Octaprenylphenol in the cytosol. Octaprenyl-hydroxybenzoate decarboxylase (EC 4.1.1.98), encoded by SGL_RS03420 or SGL_RS02795.
- ATP + L-Threonine -> ADP + H+ + L-Threonine O-3-phosphate in the cytosol. L threonine kinase (EC 2.7.1.177), encoded by SGL_RS16190.
- H+ + L-Threonine O-3-phosphate -> CO2 + D-1-Aminopropan-2-ol O-phosphate in the cytosol. L threonine phosphate decarboxylase (EC 4.1.1.81), encoded by SGL_RS06405.
- ATP + Thiamin -> ADP + H+ + Thiamin monophosphate in the cytosol. Thiamine kinase (EC 2.7.1.89), no gene assigned.
- H2O + O2 + Pyridoxamine 5'-phosphate -> Ammonium + Hydrogen peroxide + Pyridoxal 5'-phosphate in the cytosol. Pyridoxamine 5'-phosphate oxidase (EC 1.4.3.5), encoded by SGL_RS10830.
- L-Glutamine + Chorismate -> L-Glutamate + 4-amino-4-deoxychorismate in the cytosol. 4-amino-4-deoxychorismate synthase (EC 2.6.1.85), encoded by SGL_RS10370.
- 4-amino-4-deoxychorismate -> H+ + Pyruvate + 4-Aminobenzoate in the cytosol. 4-aminobenzoate synthase (EC 4.1.3.38), encoded by SGL_RS07250.
- H+ + N-((R)-4-Phosphopantothenoyl)-L-cysteine -> CO2 + Pantetheine 4'-phosphate in the cytosol. Phosphopantothenoylcysteine decarboxylase (EC 4.1.1.36), encoded by SGL_RS08945.
- ATP + H+ + Pantetheine 4'-phosphate <-> Diphosphate + Dephospho-CoA in the cytosol. Pantetheine-phosphate adenylyltransferase (EC 2.7.7.3), encoded by SGL_RS15225.
- ATP + Dephospho-CoA -> ADP + H+ + CoA in the cytosol. Dephospho-CoA kinase (EC 2.7.1.24), encoded by SGL_RS16940.
- H+ + NADPH + 5-Amino-6-(5'-phosphoribosylamino)uracil -> NADP+ + 5-Amino-6-(5'-phosphoribitylamino)uracil in the cytosol. 5-amino-6-(5-phosphoribosylamino)uracil reductase (EC 1.1.1.193), encoded by SGL_RS13965.
- H2O + 5-Amino-6-(5'-phosphoribitylamino)uracil -> Phosphate + 4-(1-D-Ribitylamino)-5-aminouracil in the cytosol. Pyrimidine phosphatase (EC 3.1.3.-, 3.1.3.104), encoded by SGL_RS13795.